A KEGG organism pathway
Organism: Faecalibacterium taiwanense (Prokaryotes > Bacteria > Clostridia > Faecalibacterium)
Genes are placed on KEGG's reference pathway by orthology. The organism may not use every step.
Only part of this genome's gene assignments is listed here. (part 1 of 3)

Reaction sequence 1 (genes listed for only part of it):
1. Acetyl-[acyl-carrier protein] + Malonyl-[acyl-carrier protein] <=> Acetoacetyl-[acp]. Acetyl-[acyl-carrier protein] + Malonyl-[acyl-carrier protein] <=> Acetoacetyl-[acp] + CO2 + Acyl-carrier protein (R04355, EC 2.3.1.179). Catalysed by 3-oxoacyl-[acyl-carrier-protein] synthase II: fabF (PXT33_006220).
2. Acetoacetyl-[acp] <=> (3R)-3-Hydroxybutanoyl-[acyl-carrier protein]. (3R)-3-Hydroxybutanoyl-[acyl-carrier protein] + NADP+ <=> Acetoacetyl-[acp] + NADPH + H+ (R04533, EC 1.1.1.100). Catalysed by 3-oxoacyl-[acyl-carrier protein] reductase: fabG (PXT33_006225), fabG (PXT33_013900).
3. (3R)-3-Hydroxybutanoyl-[acyl-carrier protein] <=> But-2-enoyl-[acyl-carrier protein]. (3R)-3-Hydroxybutanoyl-[acyl-carrier protein] <=> But-2-enoyl-[acyl-carrier protein] + H2O (R04428, EC 4.2.1.59). Catalysed by 3-hydroxyacyl-[acyl-carrier-protein] dehydratase: fabZ (PXT33_006215).
4. But-2-enoyl-[acyl-carrier protein] <=> Butyryl-[acp]. Reaction R04429 or R04430.
5. Butyryl-[acp] + Malonyl-[acyl-carrier protein] <=> 3-Oxohexanoyl-[acp]. Butyryl-[acp] + Malonyl-[acyl-carrier protein] <=> 3-Oxohexanoyl-[acp] + CO2 + Acyl-carrier protein (R04952, EC 2.3.1.179). Catalysed by 3-oxoacyl-[acyl-carrier-protein] synthase II: fabF.
6. 3-Oxohexanoyl-[acp] <=> (3R)-3-Hydroxyhexanoyl-[acyl-carrier protein]. (3R)-3-Hydroxyhexanoyl-[acyl-carrier protein] + NADP+ <=> 3-Oxohexanoyl-[acp] + NADPH + H+ (R04953, EC 1.1.1.100). Catalysed by 3-oxoacyl-[acyl-carrier protein] reductase: fabG.
7. (3R)-3-Hydroxyhexanoyl-[acyl-carrier protein] <=> trans-Hex-2-enoyl-[acp]. (3R)-3-Hydroxyhexanoyl-[acyl-carrier protein] <=> trans-Hex-2-enoyl-[acp] + H2O (R04954, EC 4.2.1.59). Catalysed by 3-hydroxyacyl-[acyl-carrier-protein] dehydratase: fabZ.
8. trans-Hex-2-enoyl-[acp] <=> Hexanoyl-[acp]. Reaction R04955 or R04956.
9. Hexanoyl-[acp] + Malonyl-[acyl-carrier protein] <=> 3-Oxooctanoyl-[acp]. Hexanoyl-[acp] + Malonyl-[acyl-carrier protein] <=> 3-Oxooctanoyl-[acp] + CO2 + Acyl-carrier protein (R04957, EC 2.3.1.179). Catalysed by 3-oxoacyl-[acyl-carrier-protein] synthase II: fabF.
10. 3-Oxooctanoyl-[acp] <=> (3R)-3-Hydroxyoctanoyl-[acyl-carrier protein]. (3R)-3-Hydroxyoctanoyl-[acyl-carrier protein] + NADP+ <=> 3-Oxooctanoyl-[acp] + NADPH + H+ (R04536, EC 1.1.1.100). Catalysed by 3-oxoacyl-[acyl-carrier protein] reductase: fabG.
11. (3R)-3-Hydroxyoctanoyl-[acyl-carrier protein] <=> trans-Oct-2-enoyl-[acp]. (3R)-3-Hydroxyoctanoyl-[acyl-carrier protein] <=> trans-Oct-2-enoyl-[acp] + H2O (R04537, EC 4.2.1.59). Catalysed by 3-hydroxyacyl-[acyl-carrier-protein] dehydratase: fabZ.
12. trans-Oct-2-enoyl-[acp] <=> Octanoyl-[acp]. Reaction R04958 or R04959.
13. Octanoyl-[acp] + Malonyl-[acyl-carrier protein] <=> 3-Oxodecanoyl-[acp]. Octanoyl-[acp] + Malonyl-[acyl-carrier protein] <=> 3-Oxodecanoyl-[acp] + CO2 + Acyl-carrier protein (R04960, EC 2.3.1.179). Catalysed by 3-oxoacyl-[acyl-carrier-protein] synthase II: fabF.
14. 3-Oxodecanoyl-[acp] <=> (3R)-3-Hydroxydecanoyl-[acyl-carrier protein]. (3R)-3-Hydroxydecanoyl-[acyl-carrier protein] + NADP+ <=> 3-Oxodecanoyl-[acp] + NADPH (R04534, EC 1.1.1.100). Catalysed by 3-oxoacyl-[acyl-carrier protein] reductase: fabG.
15. (3R)-3-Hydroxydecanoyl-[acyl-carrier protein] <=> trans-Dec-2-enoyl-[acp]. (3R)-3-Hydroxydecanoyl-[acyl-carrier protein] <=> trans-Dec-2-enoyl-[acp] + H2O (R04535, EC 4.2.1.59). Catalysed by 3-hydroxyacyl-[acyl-carrier-protein] dehydratase: fabZ.
16. trans-Dec-2-enoyl-[acp] <=> Decanoyl-[acp]. Reaction R04961 or R04962.
17. Decanoyl-[acp] + Malonyl-[acyl-carrier protein] <=> 3-Oxododecanoyl-[acp]. Decanoyl-[acp] + Malonyl-[acyl-carrier protein] <=> 3-Oxododecanoyl-[acp] + CO2 + Acyl-carrier protein (R04963, EC 2.3.1.179). Catalysed by 3-oxoacyl-[acyl-carrier-protein] synthase II: fabF.
18. 3-Oxododecanoyl-[acp] <=> (3R)-3-Hydroxydodecanoyl-[acyl-carrier protein]. (3R)-3-Hydroxydodecanoyl-[acyl-carrier protein] + NADP+ <=> 3-Oxododecanoyl-[acp] + NADPH + H+ (R04964, EC 1.1.1.100). Catalysed by 3-oxoacyl-[acyl-carrier protein] reductase: fabG.
19. (3R)-3-Hydroxydodecanoyl-[acyl-carrier protein] <=> trans-Dodec-2-enoyl-[acp]. (3R)-3-Hydroxydodecanoyl-[acyl-carrier protein] <=> trans-Dodec-2-enoyl-[acp] + H2O (R04965, EC 4.2.1.59). Catalysed by 3-hydroxyacyl-[acyl-carrier-protein] dehydratase: fabZ.
20. trans-Dodec-2-enoyl-[acp] <=> Dodecanoyl-[acyl-carrier protein]. Reaction R04724 or R04725.
21. Dodecanoyl-[acyl-carrier protein] + Malonyl-[acyl-carrier protein] <=> 3-Oxotetradecanoyl-[acp]. Dodecanoyl-[acyl-carrier protein] + Malonyl-[acyl-carrier protein] <=> 3-Oxotetradecanoyl-[acp] + CO2 + Acyl-carrier protein (R04726, EC 2.3.1.179). Catalysed by 3-oxoacyl-[acyl-carrier-protein] synthase II: fabF.
22. 3-Oxotetradecanoyl-[acp] <=> (3R)-3-Hydroxytetradecanoyl-[acyl-carrier protein]. (3R)-3-Hydroxytetradecanoyl-[acyl-carrier protein] + NADP+ <=> 3-Oxotetradecanoyl-[acp] + NADPH + H+ (R04566, EC 1.1.1.100). Catalysed by 3-oxoacyl-[acyl-carrier protein] reductase: fabG.
23. (3R)-3-Hydroxytetradecanoyl-[acyl-carrier protein] <=> trans-Tetradec-2-enoyl-[acp]. (3R)-3-Hydroxytetradecanoyl-[acyl-carrier protein] <=> trans-Tetradec-2-enoyl-[acp] + H2O (R04568, EC 4.2.1.59). Catalysed by 3-hydroxyacyl-[acyl-carrier-protein] dehydratase: fabZ.
24. trans-Tetradec-2-enoyl-[acp] <=> Tetradecanoyl-[acp]. Reaction R04966 or R04967.
25. Tetradecanoyl-[acp] + Malonyl-[acyl-carrier protein] <=> 3-Oxohexadecanoyl-[acp]. Tetradecanoyl-[acp] + Malonyl-[acyl-carrier protein] <=> 3-Oxohexadecanoyl-[acp] + CO2 + Acyl-carrier protein (R04968, EC 2.3.1.179). Catalysed by 3-oxoacyl-[acyl-carrier-protein] synthase II: fabF.
26. 3-Oxohexadecanoyl-[acp] <=> (3R)-3-Hydroxypalmitoyl-[acyl-carrier protein]. (3R)-3-Hydroxypalmitoyl-[acyl-carrier protein] + NADP+ <=> 3-Oxohexadecanoyl-[acp] + NADPH + H+ (R04543, EC 1.1.1.100). Catalysed by 3-oxoacyl-[acyl-carrier protein] reductase: fabG.
27. (3R)-3-Hydroxypalmitoyl-[acyl-carrier protein] <=> trans-Hexadec-2-enoyl-[acp]. (3R)-3-Hydroxypalmitoyl-[acyl-carrier protein] <=> trans-Hexadec-2-enoyl-[acp] + H2O (R04544, EC 4.2.1.59). Catalysed by 3-hydroxyacyl-[acyl-carrier-protein] dehydratase: fabZ.
28. trans-Hexadec-2-enoyl-[acp] <=> Hexadecanoyl-[acp]. Reaction R04969 or R04970.

Reaction sequence 2:
1. 5-Phospho-alpha-D-ribose 1-diphosphate <=> 1-(5-Phospho-D-ribosyl)-ATP. 1-(5-Phospho-D-ribosyl)-ATP + Diphosphate <=> ATP + 5-Phospho-alpha-D-ribose 1-diphosphate (R01071, EC 2.4.2.17). Catalysed by ATP phosphoribosyltransferase: hisG (PXT33_001465).
2. 1-(5-Phospho-D-ribosyl)-ATP <=> Phosphoribosyl-AMP. 1-(5-Phospho-D-ribosyl)-ATP + H2O <=> Phosphoribosyl-AMP + Diphosphate (R04035, EC 3.6.1.31). Catalysed by phosphoribosyl-AMP cyclohydrolase / phosphoribosyl-ATP pyrophosphohydrolase: hisIE (PXT33_001500).
3. Phosphoribosyl-AMP <=> 5-(5-Phospho-D-ribosylaminoformimino)-1-(5-phosphoribosyl)-imidazole-4-carboxamide. Phosphoribosyl-AMP + H2O <=> 5-(5-Phospho-D-ribosylaminoformimino)-1-(5-phosphoribosyl)-imidazole-4-carboxamide (R04037, EC 3.5.4.19). Catalysed by phosphoribosyl-AMP cyclohydrolase / phosphoribosyl-ATP pyrophosphohydrolase: hisIE.
4. 5-(5-Phospho-D-ribosylaminoformimino)-1-(5-phosphoribosyl)-imidazole-4-carboxamide <=> N-(5'-Phospho-D-1'-ribulosylformimino)-5-amino-1-(5''-phospho-D-ribosyl)-4-imidazolecarboxamide (R04640, EC 5.3.1.16). Catalysed by phosphoribosylformimino-5-aminoimidazole carboxamide ribotide isomerase: hisA (PXT33_001490).
5. N-(5'-Phospho-D-1'-ribulosylformimino)-5-amino-1-(5''-phospho-D-ribosyl)-4-imidazolecarboxamide <=> D-erythro-1-(Imidazol-4-yl)glycerol 3-phosphate. N-(5'-Phospho-D-1'-ribulosylformimino)-5-amino-1-(5''-phospho-D-ribosyl)-4-imidazolecarboxamide + L-Glutamine <=> D-erythro-1-(Imidazol-4-yl)glycerol 3-phosphate + 1-(5'-Phosphoribosyl)-5-amino-4-imidazolecarboxamide + L-Glutamate (R04558, EC 4.3.2.10). Catalysed by imidazole glycerol-phosphate synthase subunit HisF: hisF (PXT33_001495); imidazole glycerol-phosphate synthase subunit HisH: hisH (PXT33_001485).
6. D-erythro-1-(Imidazol-4-yl)glycerol 3-phosphate <=> 3-(Imidazol-4-yl)-2-oxopropyl phosphate. D-erythro-1-(Imidazol-4-yl)glycerol 3-phosphate <=> 3-(Imidazol-4-yl)-2-oxopropyl phosphate + H2O (R03457, EC 4.2.1.19). Catalysed by imidazoleglycerol-phosphate dehydratase: hisB (PXT33_001480).
7. 3-(Imidazol-4-yl)-2-oxopropyl phosphate <=> L-Histidinol phosphate. L-Histidinol phosphate + 2-Oxoglutarate <=> 3-(Imidazol-4-yl)-2-oxopropyl phosphate + L-Glutamate (R03243, EC 2.6.1.9). Catalysed by histidinol-phosphate aminotransferase: hisC (PXT33_001475).
8. L-Histidinol phosphate <=> L-Histidinol. L-Histidinol phosphate + H2O <=> L-Histidinol + Orthophosphate (R03013, EC 3.1.3.15). Catalysed by histidinol-phosphatase (PHP family): PXT33_001505.
9. L-Histidinol <=> L-Histidinal. L-Histidinol + NAD+ <=> L-Histidinal + NADH + H+ (R03012, EC 1.1.1.23). Catalysed by histidinol dehydrogenase: hisD (PXT33_001470).
10. L-Histidinal <=> L-Histidine. L-Histidinal + H2O + NAD+ <=> L-Histidine + NADH + H+ (R01163, EC 1.1.1.23). Catalysed by histidinol dehydrogenase: hisD.

Reaction sequence 3 (genes listed for only part of it):
1. Pyruvate <=> (S)-2-Acetolactate. (S)-2-Acetolactate + CO2 <=> 2 Pyruvate (R00226, EC 2.2.1.6). Catalysed by acetolactate synthase I/II/III large subunit: ilvB (PXT33_003505); acetolactate synthase I/III small subunit: ilvN (PXT33_003510).
2. (S)-2-Acetolactate <=> 3-Hydroxy-3-methyl-2-oxobutanoic acid (R05071, EC 1.1.1.86). Catalysed by ketol-acid reductoisomerase: ilvC (PXT33_003515).
3. 3-Hydroxy-3-methyl-2-oxobutanoic acid => (R)-2,3-Dihydroxy-3-methylbutanoate. (R)-2,3-Dihydroxy-3-methylbutanoate + NADP+ <=> 3-Hydroxy-3-methyl-2-oxobutanoic acid + NADPH + H+ (R04440, EC 1.1.1.86). Catalysed by ketol-acid reductoisomerase: ilvC.
  Alternative to steps 2-3: (S)-2-Acetolactate => (R)-2,3-Dihydroxy-3-methylbutanoate. (R)-2,3-Dihydroxy-3-methylbutanoate + NADP+ <=> (S)-2-Acetolactate + NADPH + H+ (R04439, EC 1.1.1.86). Catalysed by ketol-acid reductoisomerase: ilvC.
4. (R)-2,3-Dihydroxy-3-methylbutanoate <=> 3-Methyl-2-oxobutanoic acid. (R)-2,3-Dihydroxy-3-methylbutanoate <=> 3-Methyl-2-oxobutanoic acid + H2O (R04441, EC 4.2.1.9). Catalysed by dihydroxy-acid dehydratase: ilvD (PXT33_000165), ilvD (PXT33_003520).
5. 3-Methyl-2-oxobutanoic acid <=> L-Valine. Reaction R01214.
6. New starting compound: 2-Oxobutanoate <=> (S)-2-Aceto-2-hydroxybutanoate. Pyruvate + 2-Oxobutanoate <=> (S)-2-Aceto-2-hydroxybutanoate + CO2 (R08648, EC 2.2.1.6). Catalysed by acetolactate synthase I/II/III large subunit: ilvB; acetolactate synthase I/III small subunit: ilvN.
7. (S)-2-Aceto-2-hydroxybutanoate <=> (R)-3-Hydroxy-3-methyl-2-oxopentanoate (R05069, EC 1.1.1.86). Catalysed by ketol-acid reductoisomerase: ilvC.
8. (R)-3-Hydroxy-3-methyl-2-oxopentanoate => (R)-2,3-Dihydroxy-3-methylpentanoate. (R)-2,3-Dihydroxy-3-methylpentanoate + NADP+ <=> (R)-3-Hydroxy-3-methyl-2-oxopentanoate + NADPH + H+ (R05068, EC 1.1.1.86). Catalysed by ketol-acid reductoisomerase: ilvC.
9. (R)-2,3-Dihydroxy-3-methylpentanoate <=> (S)-3-Methyl-2-oxopentanoic acid. (R)-2,3-Dihydroxy-3-methylpentanoate <=> (S)-3-Methyl-2-oxopentanoic acid + H2O (R05070, EC 4.2.1.9). Catalysed by dihydroxy-acid dehydratase: ilvD.
10. (S)-3-Methyl-2-oxopentanoic acid <=> L-Isoleucine. Reaction R02199.

Reaction sequence 4 (genes listed for only part of it):
1. L-Aspartate <=> 4-Phospho-L-aspartate. ATP + L-Aspartate <=> ADP + 4-Phospho-L-aspartate (R00480, EC 2.7.2.4). Catalysed by aspartate kinase: PXT33_009550.
2. 4-Phospho-L-aspartate <=> L-Aspartate 4-semialdehyde. L-Aspartate 4-semialdehyde + Orthophosphate + NADP+ <=> 4-Phospho-L-aspartate + NADPH + H+ (R02291, EC 1.2.1.11). Catalysed by aspartate-semialdehyde dehydrogenase: asd (PXT33_008160).
3. L-Aspartate 4-semialdehyde <=> (2S,4S)-4-Hydroxy-2,3,4,5-tetrahydrodipicolinate. L-Aspartate 4-semialdehyde + Pyruvate <=> (2S,4S)-4-Hydroxy-2,3,4,5-tetrahydrodipicolinate + H2O (R10147, EC 4.3.3.7). Catalysed by 4-hydroxy-tetrahydrodipicolinate synthase: dapA (PXT33_008165).
4. (2S,4S)-4-Hydroxy-2,3,4,5-tetrahydrodipicolinate <=> 2,3,4,5-Tetrahydrodipicolinate. 2,3,4,5-Tetrahydrodipicolinate + NAD+ + H2O <=> (2S,4S)-4-Hydroxy-2,3,4,5-tetrahydrodipicolinate + NADH + H+ (R04198, EC 1.17.1.8). Catalysed by 4-hydroxy-tetrahydrodipicolinate reductase: dapB (PXT33_008170). Alternatively: 2,3,4,5-Tetrahydrodipicolinate + NADP+ + H2O <=> (2S,4S)-4-Hydroxy-2,3,4,5-tetrahydrodipicolinate + NADPH + H+ (R04199, EC 1.17.1.8). Catalysed by 4-hydroxy-tetrahydrodipicolinate reductase: dapB.
5. 2,3,4,5-Tetrahydrodipicolinate <=> LL-2,6-Diaminoheptanedioate. Reaction R07613.
6. LL-2,6-Diaminoheptanedioate <=> meso-2,6-Diaminoheptanedioate (R02735, EC 5.1.1.7). Catalysed by diaminopimelate epimerase: dapF (PXT33_006610).
7. meso-2,6-Diaminoheptanedioate <=> L-Lysine. meso-2,6-Diaminoheptanedioate <=> L-Lysine + CO2 (R00451, EC 4.1.1.20). Catalysed by diaminopimelate decarboxylase: PXT33_009120.

Reaction sequence 5 (genes listed for only part of it):
1. alpha-D-Glucose <=> alpha-D-Glucose 6-phosphate. Reaction R01786 or R02189 or R09085.
2. alpha-D-Glucose 6-phosphate <=> D-Fructose 6-phosphate. Reaction R13199.
3. D-Fructose 6-phosphate <=> D-Fructose 1,6-bisphosphate. ATP + D-Fructose 6-phosphate <=> ADP + D-Fructose 1,6-bisphosphate (R00756, EC 2.7.1.11). Catalysed by 6-phosphofructokinase 1: pfkA (PXT33_008370); ATP-dependent phosphofructokinase / diphosphate-dependent phosphofructokinase: PXT33_004720, PXT33_006490.
4. D-Fructose 1,6-bisphosphate <=> Glycerone phosphate + D-Glyceraldehyde 3-phosphate (R01068, EC 4.1.2.13). Catalysed by fructose-bisphosphate aldolase, class II: fba (PXT33_002995).
5. Glycerone phosphate <=> D-Glyceraldehyde 3-phosphate. D-Glyceraldehyde 3-phosphate <=> Glycerone phosphate (R01015, EC 5.3.1.1). Catalysed by triosephosphate isomerase (TIM): tpiA (PXT33_010135).
6. D-Glyceraldehyde 3-phosphate <=> 3-Phospho-D-glyceroyl phosphate. D-Glyceraldehyde 3-phosphate + Orthophosphate + NAD+ <=> 3-Phospho-D-glyceroyl phosphate + NADH + H+ (R01061, EC 1.2.1.12). Catalysed by glyceraldehyde 3-phosphate dehydrogenase (phosphorylating): gap (PXT33_010160).
7. 3-Phospho-D-glyceroyl phosphate <=> 3-Phospho-D-glycerate. Reaction R01512.
8. 3-Phospho-D-glycerate <=> 2-Phospho-D-glycerate. 2-Phospho-D-glycerate <=> 3-Phospho-D-glycerate (R01518, EC 5.4.2.12). Catalysed by 2,3-bisphosphoglycerate-independent phosphoglycerate mutase: gpmI (PXT33_010130).
9. 2-Phospho-D-glycerate <=> Phosphoenolpyruvate. 2-Phospho-D-glycerate <=> Phosphoenolpyruvate + H2O (R00658, EC 4.2.1.11). Catalysed by enolase 1/2/3: eno (PXT33_012930).
10. Phosphoenolpyruvate <=> Pyruvate. ATP + Pyruvate <=> ADP + Phosphoenolpyruvate (R00200, EC 2.7.1.40). Catalysed by pyruvate kinase: pyk (PXT33_006795), pyk (PXT33_010060).

Reaction sequence 6 (genes listed for only part of it):
1. L-Glutamate <=> N-Acetyl-L-glutamate. Acetyl-CoA + L-Glutamate <=> CoA + N-Acetyl-L-glutamate (R00259, EC 2.3.1.1). Catalysed by glutamate N-acetyltransferase / amino-acid N-acetyltransferase: argJ (PXT33_001060).
2. N-Acetyl-L-glutamate <=> N-Acetyl-L-glutamate 5-phosphate. ATP + N-Acetyl-L-glutamate <=> ADP + N-Acetyl-L-glutamate 5-phosphate (R02649, EC 2.7.2.8). Catalysed by acetylglutamate kinase: argB (PXT33_001065).
3. N-Acetyl-L-glutamate 5-phosphate <=> N-Acetyl-L-glutamate 5-semialdehyde. N-Acetyl-L-glutamate 5-semialdehyde + Orthophosphate + NADP+ <=> N-Acetyl-L-glutamate 5-phosphate + NADPH + H+ (R03443, EC 1.2.1.38). Catalysed by N-acetyl-gamma-glutamyl-phosphate reductase: argC (PXT33_001055).
4. N-Acetyl-L-glutamate 5-semialdehyde <=> N-Acetylornithine. Reaction R02283.
5. N-Acetylornithine <=> L-Ornithine. N-Acetylornithine + L-Glutamate <=> L-Ornithine + N-Acetyl-L-glutamate (R02282, EC 2.3.1.35). Catalysed by glutamate N-acetyltransferase / amino-acid N-acetyltransferase: argJ.

Reaction sequence 7 (genes listed for only part of it):
1. Pantothenate <=> D-4'-Phosphopantothenate. Reaction R03018.
2. D-4'-Phosphopantothenate <=> (R)-4'-Phosphopantothenoyl-L-cysteine. CTP + D-4'-Phosphopantothenate + L-Cysteine <=> CMP + Diphosphate + (R)-4'-Phosphopantothenoyl-L-cysteine (R04231, EC 6.3.2.5). Catalysed by phosphopantothenoylcysteine decarboxylase / phosphopantothenate---cysteine ligase: coaBC (PXT33_002320).
3. (R)-4'-Phosphopantothenoyl-L-cysteine <=> Pantetheine 4'-phosphate. (R)-4'-Phosphopantothenoyl-L-cysteine <=> Pantetheine 4'-phosphate + CO2 (R03269, EC 4.1.1.36). Catalysed by phosphopantothenoylcysteine decarboxylase / phosphopantothenate---cysteine ligase: coaBC.
4. Pantetheine 4'-phosphate <=> Dephospho-CoA. ATP + Pantetheine 4'-phosphate <=> Diphosphate + Dephospho-CoA (R03035, EC 2.7.7.3). Catalysed by pantetheine-phosphate adenylyltransferase: coaD (PXT33_007020).
5. Dephospho-CoA <=> CoA. ATP + Dephospho-CoA <=> ADP + CoA (R00130, EC 2.7.1.24). Catalysed by dephospho-CoA kinase: coaE (PXT33_007535).

Reaction sequence 8:
1. 3-Methyl-2-oxobutanoic acid + Acetyl-CoA <=> alpha-Isopropylmalate. alpha-Isopropylmalate + CoA <=> Acetyl-CoA + 3-Methyl-2-oxobutanoic acid + H2O (R01213, EC 2.3.3.13). Catalysed by 2-isopropylmalate synthase: PXT33_003575.
2. alpha-Isopropylmalate => (2R,3S)-3-Isopropylmalate. alpha-Isopropylmalate <=> 2-Isopropylmaleate + H2O (R03968, EC 4.2.1.33). Catalysed by 3-isopropylmalate/(R)-2-methylmalate dehydratase large subunit: leuC (PXT33_003570); 3-isopropylmalate/(R)-2-methylmalate dehydratase small subunit: leuD (PXT33_003565). Then: (2R,3S)-3-Isopropylmalate <=> 2-Isopropylmaleate + H2O (R04001, EC 4.2.1.33). Catalysed by 3-isopropylmalate/(R)-2-methylmalate dehydratase large subunit: leuC; 3-isopropylmalate/(R)-2-methylmalate dehydratase small subunit: leuD.
3. (2R,3S)-3-Isopropylmalate <=> 4-Methyl-2-oxopentanoate. (2R,3S)-3-Isopropylmalate + NAD+ <=> (2S)-2-Isopropyl-3-oxosuccinate + NADH + H+ (R04426, EC 1.1.1.85). Catalysed by 3-isopropylmalate dehydrogenase: leuB (PXT33_003560). Then: 4-Methyl-2-oxopentanoate + CO2 <=> (2S)-2-Isopropyl-3-oxosuccinate (R01652). Non-enzymatic.

Reaction sequence 9:
1. 5-(2-Hydroxyethyl)-4-methylthiazole <=> 4-Methyl-5-(2-phosphooxyethyl)thiazole. ATP + 5-(2-Hydroxyethyl)-4-methylthiazole <=> ADP + 4-Methyl-5-(2-phosphooxyethyl)thiazole (R04448, EC 2.7.1.50). Catalysed by hydroxyethylthiazole kinase: thiM (PXT33_011650).
2. New starting compound: 4-Amino-5-hydroxymethyl-2-methylpyrimidine <=> 4-Amino-2-methyl-5-(phosphooxymethyl)pyrimidine. ATP + 4-Amino-5-hydroxymethyl-2-methylpyrimidine <=> ADP + 4-Amino-2-methyl-5-(phosphooxymethyl)pyrimidine (R03471, EC 2.7.1.49). Catalysed by hydroxymethylpyrimidine/phosphomethylpyrimidine kinase: thiD (PXT33_007900).
3. 4-Amino-2-methyl-5-(phosphooxymethyl)pyrimidine <=> 4-Amino-5-hydroxymethyl-2-methylpyrimidine diphosphate. ATP + 4-Amino-2-methyl-5-(phosphooxymethyl)pyrimidine <=> ADP + 4-Amino-5-hydroxymethyl-2-methylpyrimidine diphosphate (R04509, EC 2.7.4.7). Catalysed by hydroxymethylpyrimidine/phosphomethylpyrimidine kinase: thiD.
4. 4-Amino-5-hydroxymethyl-2-methylpyrimidine diphosphate + 4-Methyl-5-(2-phosphooxyethyl)thiazole <=> Thiamin monophosphate. 4-Amino-5-hydroxymethyl-2-methylpyrimidine diphosphate + 4-Methyl-5-(2-phosphooxyethyl)thiazole <=> Diphosphate + Thiamin monophosphate (R03223, EC 2.5.1.3). Catalysed by thiamine-phosphate pyrophosphorylase: thiE (PXT33_011645).

Reaction sequence 10 (genes listed for only part of it):
1. D-Glucose 1-phosphate <=> dTDP-glucose. dTTP + D-Glucose 1-phosphate <=> Diphosphate + dTDP-glucose (R02328, EC 2.7.7.24). Catalysed by glucose-1-phosphate thymidylyltransferase: rfbA (PXT33_011210).
2. dTDP-glucose <=> dTDP-4-oxo-6-deoxy-D-glucose. dTDP-glucose <=> dTDP-4-oxo-6-deoxy-D-glucose + H2O (R06513, EC 4.2.1.46). Catalysed by dTDP-glucose 4,6-dehydratase: rfbB (PXT33_011200).
3. dTDP-4-oxo-6-deoxy-D-glucose <=> dTDP-4-dehydro-beta-L-rhamnose (R06514, EC 5.1.3.13). Catalysed by dTDP-4-dehydrorhamnose 3,5-epimerase: rfbC (PXT33_002355).
4. dTDP-4-dehydro-beta-L-rhamnose <=> dTDP-L-rhamnose. Reaction R02777.

Reaction sequence 11 (genes listed for only part of it):
1. D-Glucose 1-phosphate <=> UDP-glucose. UTP + D-Glucose 1-phosphate <=> Diphosphate + UDP-glucose (R00289, EC 2.7.7.9). Catalysed by UTP--glucose-1-phosphate uridylyltransferase: PXT33_009265.
2. UDP-glucose <=> Amylose. Reaction R00292.
3. From the substrate of step 1: D-Glucose 1-phosphate <=> ADP-glucose. ATP + D-Glucose 1-phosphate <=> Diphosphate + ADP-glucose (R00948, EC 2.7.7.27). Catalysed by glucose-1-phosphate adenylyltransferase: PXT33_014305.
4. ADP-glucose <=> Amylose. Reaction R02421.
5. Amylose <=> Starch (R02110, EC 2.4.1.18). Catalysed by 1,4-alpha-glucan branching enzyme: glgB (PXT33_011100), glgB (PXT33_014310).

Reaction sequence 12 (genes listed for only part of it):
1. L-Glutamate <=> L-Glutamyl 5-phosphate. ATP + L-Glutamate <=> ADP + L-Glutamyl 5-phosphate (R00239, EC 2.7.2.11). Catalysed by glutamate 5-kinase: proB (PXT33_009710).
2. L-Glutamyl 5-phosphate <=> L-Glutamate 5-semialdehyde. Reaction R03313.
3. L-Glutamate 5-semialdehyde <=> (S)-1-Pyrroline-5-carboxylate. L-Glutamate 5-semialdehyde <=> (S)-1-Pyrroline-5-carboxylate + H2O (R03314). Non-enzymatic.
4. (S)-1-Pyrroline-5-carboxylate <=> L-Proline. L-Proline + NADP+ <=> (S)-1-Pyrroline-5-carboxylate + NADPH + H+ (R01251, EC 1.5.1.2). Catalysed by pyrroline-5-carboxylate reductase: proC (PXT33_009705).

Reaction sequence 13 (genes listed for only part of it):
1. D-Galactose <=> alpha-D-Galactose. Reaction R10619.
2. alpha-D-Galactose <=> alpha-D-Galactose 1-phosphate. Reaction R01092.
3. alpha-D-Galactose 1-phosphate + UDP-glucose <=> UDP-alpha-D-galactose + D-Glucose 1-phosphate. UDP-glucose + alpha-D-Galactose 1-phosphate <=> D-Glucose 1-phosphate + UDP-alpha-D-galactose (R00955, EC 2.7.7.12). Catalysed by UDPglucose--hexose-1-phosphate uridylyltransferase: galT (PXT33_009485).
4. UDP-alpha-D-galactose <=> UDP-glucose. UDP-glucose <=> UDP-alpha-D-galactose (R00291, EC 5.1.3.2). Catalysed by UDP-glucose 4-epimerase: galE (PXT33_000920).

Reaction sequence 14:
1. Acetyl-CoA <=> Acetyl phosphate. Acetyl-CoA + Orthophosphate <=> CoA + Acetyl phosphate (R00230, EC 2.3.1.8). Catalysed by phosphate acetyltransferase: pta (PXT33_008365).
2. Acetyl phosphate <=> Acetate. ATP + Acetate <=> ADP + Acetyl phosphate (R00315, EC 2.7.2.1). Catalysed by acetate kinase: PXT33_014225.

Reaction sequence 15 (genes listed for only part of it):
1. 5-Phospho-alpha-D-ribose 1-diphosphate + L-Glutamine <=> 5-Phosphoribosylamine. 5-Phosphoribosylamine + Diphosphate + L-Glutamate <=> L-Glutamine + 5-Phospho-alpha-D-ribose 1-diphosphate + H2O (R01072, EC 2.4.2.14). Catalysed by amidophosphoribosyltransferase: purF (PXT33_010820).
2. 5-Phosphoribosylamine <=> 5'-Phosphoribosylglycinamide. ATP + 5-Phosphoribosylamine + Glycine <=> ADP + Orthophosphate + 5'-Phosphoribosylglycinamide (R04144, EC 6.3.4.13). Catalysed by phosphoribosylamine---glycine ligase: purD (PXT33_010795).
3. 5'-Phosphoribosylglycinamide <=> 5'-Phosphoribosyl-N-formylglycinamide. 10-Formyltetrahydrofolate + 5'-Phosphoribosylglycinamide <=> Tetrahydrofolate + 5'-Phosphoribosyl-N-formylglycinamide (R04325, EC 2.1.2.2). Catalysed by phosphoribosylglycinamide formyltransferase 1: purN (PXT33_010810).
4. 5'-Phosphoribosyl-N-formylglycinamide <=> 2-(Formamido)-N1-(5'-phosphoribosyl)acetamidine. ATP + 5'-Phosphoribosyl-N-formylglycinamide + L-Glutamine + H2O <=> ADP + Orthophosphate + 2-(Formamido)-N1-(5'-phosphoribosyl)acetamidine + L-Glutamate (R04463, EC 6.3.5.3). Catalysed by phosphoribosylformylglycinamidine synthase: PXT33_010790.
5. 2-(Formamido)-N1-(5'-phosphoribosyl)acetamidine <=> Aminoimidazole ribotide. ATP + 2-(Formamido)-N1-(5'-phosphoribosyl)acetamidine <=> ADP + Orthophosphate + Aminoimidazole ribotide (R04208, EC 6.3.3.1). Catalysed by phosphoribosylformylglycinamidine cyclo-ligase: purM (PXT33_010815).
6. Aminoimidazole ribotide <=> 5-Carboxyamino-1-(5-phospho-D-ribosyl)imidazole. Reaction R07404.
7. 5-Carboxyamino-1-(5-phospho-D-ribosyl)imidazole <=> 1-(5-Phospho-D-ribosyl)-5-amino-4-imidazolecarboxylate (R07405, EC 5.4.99.18). Catalysed by 5-(carboxyamino)imidazole ribonucleotide mutase: purE (PXT33_010825).
8. 1-(5-Phospho-D-ribosyl)-5-amino-4-imidazolecarboxylate <=> 1-(5'-Phosphoribosyl)-5-amino-4-(N-succinocarboxamide)-imidazole. ATP + 1-(5-Phospho-D-ribosyl)-5-amino-4-imidazolecarboxylate + L-Aspartate <=> ADP + Orthophosphate + 1-(5'-Phosphoribosyl)-5-amino-4-(N-succinocarboxamide)-imidazole (R04591, EC 6.3.2.6). Catalysed by phosphoribosylaminoimidazole-succinocarboxamide synthase: PXT33_002540.
9. 1-(5'-Phosphoribosyl)-5-amino-4-(N-succinocarboxamide)-imidazole <=> 1-(5'-Phosphoribosyl)-5-amino-4-imidazolecarboxamide. 1-(5'-Phosphoribosyl)-5-amino-4-(N-succinocarboxamide)-imidazole <=> Fumarate + 1-(5'-Phosphoribosyl)-5-amino-4-imidazolecarboxamide (R04559, EC 4.3.2.2). Catalysed by adenylosuccinate lyase: purB (PXT33_010785).
10. 1-(5'-Phosphoribosyl)-5-amino-4-imidazolecarboxamide <=> 1-(5'-Phosphoribosyl)-5-formamido-4-imidazolecarboxamide. 10-Formyltetrahydrofolate + 1-(5'-Phosphoribosyl)-5-amino-4-imidazolecarboxamide <=> Tetrahydrofolate + 1-(5'-Phosphoribosyl)-5-formamido-4-imidazolecarboxamide (R04560, EC 2.1.2.3). Catalysed by phosphoribosylaminoimidazolecarboxamide formyltransferase / IMP cyclohydrolase: PXT33_010800.
11. 1-(5'-Phosphoribosyl)-5-formamido-4-imidazolecarboxamide <=> IMP. IMP + H2O <=> 1-(5'-Phosphoribosyl)-5-formamido-4-imidazolecarboxamide (R01127, EC 3.5.4.10). Catalysed by phosphoribosylaminoimidazolecarboxamide formyltransferase / IMP cyclohydrolase: PXT33_010800.

Reaction sequence 16:
1. D-Glyceraldehyde 3-phosphate + Pyruvate <=> 1-Deoxy-D-xylulose 5-phosphate. Pyruvate + D-Glyceraldehyde 3-phosphate <=> 1-Deoxy-D-xylulose 5-phosphate + CO2 (R05636, EC 2.2.1.7). Catalysed by 1-deoxy-D-xylulose-5-phosphate synthase: dxs (PXT33_008210).
2. 1-Deoxy-D-xylulose 5-phosphate <=> 2-C-Methyl-D-erythritol 4-phosphate. 2-C-Methyl-D-erythritol 4-phosphate + NADP+ <=> 1-Deoxy-D-xylulose 5-phosphate + NADPH + H+ (R05688, EC 1.1.1.267). Catalysed by 1-deoxy-D-xylulose-5-phosphate reductoisomerase: dxr (PXT33_009620).

The pathway described above: Metabolic pathways - Faecalibacterium taiwanense
KEGG pathway ftk01100
Class: Pathway map
